Transport, extracellular in Staphylococcus aureus M0676 (part 2 of 2)
Subsystem of AGORA2 Staphylococcus aureus M0676, a genome-scale metabolic model of Staphylococcus aureus M0676, version 2.01. It holds 184 reactions and 146 genes.

88. Glycyl-L-phenylalanine transport via ABC system
   ATP [cytosol] + Glycylphenylalanine [extracellular space] + Water [cytosol] -> ADP [cytosol] + Glycylphenylalanine [cytosol] + proton [cytosol] + hydrogenphosphate [cytosol]
   Genes: (U35_RS08340 or U35_RS08360) or (U35_RS08330 or U35_RS08365) or (U35_RS08335 or U35_RS08355) or U35_RS15935 or (U35_RS08350 or U35_RS04940 or U35_RS08345)

89. Glycyl-L-proline transport via ABC system
   ATP [cytosol] + Glycylproline [extracellular space] + Water [cytosol] -> ADP [cytosol] + Glycylproline [cytosol] + proton [cytosol] + hydrogenphosphate [cytosol]
   Genes: (U35_RS08360 or U35_RS08340) or (U35_RS08330 or U35_RS08365) or (U35_RS08355 or U35_RS08335) or U35_RS15935 or (U35_RS08350 or U35_RS04940 or U35_RS08345)

90. Glycyl-L-tyrosine transport via ABC system
   ATP [cytosol] + Glycyl-L-tyrosine [extracellular space] + Water [cytosol] -> ADP [cytosol] + Glycyl-L-tyrosine [cytosol] + proton [cytosol] + hydrogenphosphate [cytosol]
   Genes: (U35_RS08360 or U35_RS08340) or (U35_RS08330 or U35_RS08365) or (U35_RS08335 or U35_RS08355) or U35_RS15935 or (U35_RS08345 or U35_RS04940 or U35_RS08350)

91. Glycine Reversible Transport via Proton Symport
   Glycine [extracellular space] + proton [extracellular space] <-> Glycine [cytosol] + proton [cytosol]
   Genes: 1158691.3.1604_7.peg or 1158691.3.2330_7.peg

92. H2O Transport via Diffusion
   Water [extracellular space] <-> Water [cytosol]

93. h2s transport (diffusion)
   Hydrogen sulfide [extracellular space] <-> Hydrogen sulfide [cytosol]

94. Heme transport via ABC system, EC 3.6.3.41
   ATP [cytosol] + Water [cytosol] + Protoheme [extracellular space] -> ADP [cytosol] + proton [cytosol] + Protoheme [cytosol] + hydrogenphosphate [cytosol]
   Genes: (U35_RS14530 or U35_RS08570 or U35_RS04345) and U35_RS14525 and U35_RS14520

95. Mercury (Hg+2) ABC transporter
   ATP [cytosol] + Water [cytosol] + Hg2+ [cytosol] -> ADP [cytosol] + proton [cytosol] + Hg2+ [extracellular space] + hydrogenphosphate [cytosol]
   Genes: U35_RS16380

96. Transport of L-Histidine by Y+ Transporter
   L-histidine [cytosol] <-> L-histidine [extracellular space]
   Genes: 1158691.3.2208_16.peg

97. L-isoleucine reversible transport via proton symport
   proton [extracellular space] + L-isoleucine [extracellular space] <-> proton [cytosol] + L-isoleucine [cytosol]
   Genes: U35_RS05275 or U35_RS10605 or U35_RS04695

98. Transport of L-Isoleucine  via Sodium Symport
   L-isoleucine [extracellular space] + Sodium [extracellular space] -> L-isoleucine [cytosol] + Sodium [cytosol]
   Genes: 1158691.3.1314_27.peg

99. Inosine Transport in via Proton Symport, Reversible
   proton [extracellular space] + Inosine [extracellular space] <-> proton [cytosol] + Inosine [cytosol]
   Genes: U35_RS06495

100. Lactose transport via PEP:Pyr PTS, EC 2.8.3.1
   Lactose [extracellular space] + Phosphoenolpyruvate [cytosol] -> Lactose 6-phosphate [cytosol] + Pyruvate [cytosol]
   Genes: U35_RS14595 or U35_RS14600 or U35_RS14595

101. L-leucine reversible transport via proton symport
   proton [extracellular space] + L-leucine [extracellular space] <-> proton [cytosol] + L-leucine [cytosol]
   Genes: U35_RS04695 or U35_RS10605 or U35_RS05275

102. Transport of L-Leucine via Sodium Symport
   L-leucine [extracellular space] + Sodium [extracellular space] -> L-leucine [cytosol] + Sodium [cytosol]
   Genes: 1158691.3.1314_27.peg

103. L-lysine transport out via proton antiport (cytoplasm to extracellular)
   proton [extracellular space] + L-lysine [cytosol] -> proton [cytosol] + L-lysine [extracellular space]
   Genes: U35_RS07880

104. L-Lactate Reversible Transport via Proton Symport
   proton [extracellular space] + L-lactate [extracellular space] <-> proton [cytosol] + L-lactate [cytosol]
   Genes: U35_RS04320 or U35_RS15440

105. na1[c]/malate symporter
   L-malate [extracellular space] + Sodium [extracellular space] <-> L-malate [cytosol] + Sodium [cytosol]
   Genes: U35_RS17060

106. L-malate reversible transport via proton symport
   proton [extracellular space] + L-malate [extracellular space] <-> proton [cytosol] + L-malate [cytosol]
   Genes: U35_RS17060

107. maltohexaose transport via ABC system
   ATP [cytosol] + Water [cytosol] + Maltohexaose [extracellular space] -> ADP [cytosol] + proton [cytosol] + Maltohexaose [cytosol] + hydrogenphosphate [cytosol]
   Genes: U35_RS04835 or U35_RS04840 or U35_RS04825 or U35_RS04830

108. Maltotriose transport via ABC system, EC 3.6.3
   ATP [cytosol] + Water [cytosol] + maltotriose [extracellular space] -> ADP [cytosol] + proton [cytosol] + maltotriose [cytosol] + hydrogenphosphate [cytosol]
   Genes: U35_RS04825 and U35_RS04835 and U35_RS04830 and U35_RS04840

109. maltose transport via ABC system, EC 3.6.3.19
   ATP [cytosol] + Water [cytosol] + Maltose [extracellular space] -> ADP [cytosol] + proton [cytosol] + Maltose [cytosol] + hydrogenphosphate [cytosol]
   Genes: U35_RS04825 or U35_RS04825 or (U35_RS04830 and U35_RS04835 and U35_RS04840)

110. maltose transport via PEP:Pyr PTS
   Maltose [extracellular space] + Phosphoenolpyruvate [cytosol] -> Maltose 6-phosphate [cytosol] + Pyruvate [cytosol]
   Genes: U35_RS04965 and unknown gene and U35_RS08800 and U35_RS04965

111. Mannose-6-phosphate transport via phosphate antiport
   D-Mannose 6-phosphate [extracellular space] + 2 hydrogenphosphate [cytosol] -> D-Mannose 6-phosphate [cytosol] + 2 hydrogenphosphate [extracellular space]
   Genes: U35_RS04865

112. mannose transport via ABC transporter
   ATP [cytosol] + Water [cytosol] + D-Mannose [extracellular space] -> ADP [cytosol] + proton [cytosol] + D-Mannose [cytosol] + hydrogenphosphate [cytosol]

113. D-mannose transport via PEP:Pyr PTS
   D-Mannose [extracellular space] + Phosphoenolpyruvate [cytosol] -> D-Mannose 6-phosphate [cytosol] + Pyruvate [cytosol]
   Genes: U35_RS16800 and unknown gene and U35_RS16800 and U35_RS16800 and U35_RS08800

114. L-methionyl-L-alanine transport via ABC system
   ATP [cytosol] + Water [cytosol] + L-methionyl-L-alanine [extracellular space] -> ADP [cytosol] + proton [cytosol] + L-methionyl-L-alanine [cytosol] + hydrogenphosphate [cytosol]
   Genes: (U35_RS08340 or U35_RS08360) or (U35_RS08365 or U35_RS08330) or (U35_RS08355 or U35_RS08335) or U35_RS15935 or (U35_RS08345 or U35_RS04940 or U35_RS08350)

115. D-methionine transport via ABC system
   ATP [cytosol] + Water [cytosol] + D-Methionine [extracellular space] -> ADP [cytosol] + proton [cytosol] + D-Methionine [cytosol] + hydrogenphosphate [cytosol]
   Genes: (U35_RS05910 or U35_RS07945) and unknown gene and (U35_RS05915 or U35_RS07950)

116. L-methionine S-oxide transport via ABC system
   ATP [cytosol] + Water [cytosol] + L-Methionine Sulfoxide [extracellular space] -> ADP [cytosol] + proton [cytosol] + L-Methionine Sulfoxide [cytosol] + hydrogenphosphate [cytosol]
   Genes: (U35_RS07945 or U35_RS05910) and (U35_RS05915 or U35_RS07950) and unknown gene

117. L-methionine R-oxide transport via ABC system
   ATP [cytosol] + Water [cytosol] + L-methionine-R-sulfoxide [extracellular space] -> ADP [cytosol] + proton [cytosol] + L-methionine-R-sulfoxide [cytosol] + hydrogenphosphate [cytosol]
   Genes: (U35_RS05915 or U35_RS07950) and unknown gene and (U35_RS05910 or U35_RS07945)

118. L-methionine transport via ABC system
   ATP [cytosol] + Water [cytosol] + L-methionine [extracellular space] -> ADP [cytosol] + proton [cytosol] + L-methionine [cytosol] + hydrogenphosphate [cytosol]
   Genes: 1158691.3.2571_28.peg or 1158691.3.2573_26.peg or 1158691.3.381_23.peg or 1158691.3.772_23.peg

119. L-methionine reversible transport via proton symport
   proton [extracellular space] + L-methionine [extracellular space] <-> proton [cytosol] + L-methionine [cytosol]
   Genes: 1158691.3.2218.peg

120. Menaquinone Secretion/ Uptake (Menaquinone 8)
   Menaquinone 8 [cytosol] <-> Menaquinone 8 [extracellular space]

121. mannitol transport via PEP:Pyr PTS
   D-Mannitol [extracellular space] + Phosphoenolpyruvate [cytosol] -> D-Mannitol 1-phosphate [cytosol] + Pyruvate [cytosol]
   Genes: unknown gene and U35_RS14385 and U35_RS14395 and U35_RS08800 and U35_RS14385

122. manganese transport via ABC system, EC 3.6.3.35
   ATP [cytosol] + Water [cytosol] + Mn2+ [extracellular space] -> ADP [cytosol] + proton [cytosol] + Mn2+ [cytosol] + hydrogenphosphate [cytosol]
   Genes: U35_RS07045 and U35_RS07035 and U35_RS07040 and unknown gene

123. manganese transport in via proton symport
   proton [extracellular space] + Mn2+ [extracellular space] -> proton [cytosol] + Mn2+ [cytosol]
   Genes: U35_RS08905

124. Menaquinone 7 secretion
   Menaquinone 7 [cytosol] -> Menaquinone 7 [extracellular space]

125. Nicotinic acid transport by proton symport reversible
   proton [cytosol] + Nicotinate [cytosol] <-> proton [extracellular space] + Nicotinate [extracellular space]

126. sodium transport out via proton antiport
   proton [extracellular space] + Sodium [cytosol] -> proton [cytosol] + Sodium [extracellular space]
   Genes: (U35_RS15800 or U35_RS08435 or U35_RS07025) or ((U35_RS07025 or U35_RS15800 or U35_RS08435) and U35_RS15110)

127. Nicotinamide transport by proton symport reversible
   proton [cytosol] + Nicotinamide [cytosol] <-> proton [extracellular space] + Nicotinamide [extracellular space]

128. Transport of Ammonium ion, EC 3.2.1.18
   Ammonium [extracellular space] <-> Ammonium [cytosol]

129. nickel transport via ABC system, EC 3.6.3.24
   ATP [cytosol] + Water [cytosol] + nickel [extracellular space] -> ADP [cytosol] + proton [cytosol] + nickel [cytosol] + hydrogenphosphate [cytosol]
   Genes: U35_RS17075

130. nitrate transport in via proton symport
   proton [extracellular space] + Nitrate [extracellular space] -> proton [cytosol] + Nitrate [cytosol]
   Genes: U35_RS15545

131. nitrate transport in via nitrite antiport
   Nitrite [cytosol] + Nitrate [extracellular space] -> Nitrite [extracellular space] + Nitrate [cytosol]
   Genes: 1158691.3.2281_15.peg

132. O2 transport in via diffusion
   O2 [extracellular space] -> O2 [cytosol]

133. Lead (Pb+2) ABC transporter
   ATP [cytosol] + Water [cytosol] + Lead [cytosol] -> ADP [cytosol] + proton [cytosol] + Lead [extracellular space] + hydrogenphosphate [cytosol]
   Genes: U35_RS16380

134. pimelate transport via diffusion, reversible
   Pimelate [extracellular space] <-> Pimelate [cytosol]

135. phosphate transport via ABC system, EC 3.6.3.27
   ATP [cytosol] + Water [cytosol] + hydrogenphosphate [extracellular space] -> ADP [cytosol] + proton [cytosol] + 2 hydrogenphosphate [cytosol]
   Genes: U35_RS10510 and U35_RS10515 and U35_RS10500 and U35_RS10505

136. PIt6b irreversible
   proton [extracellular space] + hydrogenphosphate [extracellular space] -> proton [cytosol] + hydrogenphosphate [cytosol]
   Genes: U35_RS07200

137. PIt7ir
   3 Sodium [extracellular space] + hydrogenphosphate [extracellular space] -> 3 Sodium [cytosol] + hydrogenphosphate [cytosol]
   Genes: U35_RS04295

138. Pantothenate sodium symporter
   Sodium [extracellular space] + (R)-Pantothenate [extracellular space] -> Sodium [cytosol] + (R)-Pantothenate [cytosol]
   Genes: 1158691.3.1812_1.peg

139. Diphosphate export via proton symport
   proton [cytosol] + Diphosphate [cytosol] -> proton [extracellular space] + Diphosphate [extracellular space]
   Genes: U35_RS07200

140. Transport of Proline via Pat4
   L-proline [extracellular space] <-> L-proline [cytosol]
   Genes: U35_RS06755

141. L proline transport in via proton symport
   proton [extracellular space] + L-proline [extracellular space] -> proton [cytosol] + L-proline [cytosol]
   Genes: U35_RS06755

142. Na+/Proline-L Symporter
   Sodium [extracellular space] + L-proline [extracellular space] -> Sodium [cytosol] + L-proline [cytosol]
   Genes: U35_RS13225

143. Putrescine-ABC transport, EC 3.6.3.31
   ATP [cytosol] + Water [cytosol] + Putrescine [extracellular space] -> ADP [cytosol] + proton [cytosol] + hydrogenphosphate [cytosol] + Putrescine [cytosol]
   Genes: U35_RS08890 and unknown genes and U35_RS08875 and U35_RS08880 and unknown gene and U35_RS08885

144. riboflavin transport in via proton symport reversible
   proton [extracellular space] + Riboflavin [extracellular space] <-> proton [cytosol] + Riboflavin [cytosol]
   Genes: U35_RS10970

145. salicin transport via PEP:Pyr PTS
   Phosphoenolpyruvate [cytosol] + Salicin [extracellular space] -> Pyruvate [cytosol] + Salicin 6-phosphate [cytosol]
   Genes: unknown genes and U35_RS08800 and unknown genes

146. D sorbitol transport via PEPPyr PTS
   Phosphoenolpyruvate [cytosol] + D-glucitol [extracellular space] -> Pyruvate [cytosol] + D-Sorbitol 6-phosphate [cytosol]
   Genes: unknown genes and U35_RS08800

147. L-serine reversible transport via proton symport
   proton [extracellular space] + L-serine [extracellular space] <-> proton [cytosol] + L-serine [cytosol]
   Genes: U35_RS15795 or U35_RS11990

148. Siroheme transport via ABC system
   ATP [cytosol] + Water [cytosol] + Siroheme [extracellular space] -> ADP [cytosol] + proton [cytosol] + hydrogenphosphate [cytosol] + Siroheme [cytosol]

149. sulfate transport in via proton symport
   proton [extracellular space] + sulfate [extracellular space] <-> proton [cytosol] + sulfate [cytosol]

150. spermidine transport via ABC system, EC 3.6.3.31
   ATP [cytosol] + Water [cytosol] + Spermidine [extracellular space] -> ADP [cytosol] + proton [cytosol] + hydrogenphosphate [cytosol] + Spermidine [cytosol]
   Genes: unknown genes and U35_RS08890 and U35_RS08885 and unknown gene and U35_RS08880 and U35_RS08875

151. succinate transport via proton symport
   proton [extracellular space] + Succinate [extracellular space] <-> proton [cytosol] + Succinate [cytosol]

152. sucrose transport via PEP:Pyr PTS, EC 2.7.1.69
   Phosphoenolpyruvate [cytosol] + Sucrose [extracellular space] -> Pyruvate [cytosol] + Sucrose 6-phosphate [cytosol]
   Genes: U35_RS08800 and U35_RS15500 and U35_RS15500 and unknown gene

153. Thymidine Transport in via Proton Symport Reversible
   proton [extracellular space] + Thymidine [extracellular space] <-> proton [cytosol] + Thymidine [cytosol]
   Genes: U35_RS06495

154. Thymidine Transport in via Sodium Symport
   Sodium [extracellular space] + Thymidine [extracellular space] -> Sodium [cytosol] + Thymidine [cytosol]
   Genes: U35_RS05310

155. thiamine transport via ABC system
   ATP [cytosol] + Water [cytosol] + Thiamin [extracellular space] -> ADP [cytosol] + proton [cytosol] + hydrogenphosphate [cytosol] + Thiamin [cytosol]

156. Thiamine Transport in via Proton Antiport
   proton [cytosol] + Thiamin [extracellular space] <-> proton [extracellular space] + Thiamin [cytosol]

157. Trimethylamine N-oxide transport via proton symport, reversible
   proton [extracellular space] + Trimethylamine N-oxide [extracellular space] <-> proton [cytosol] + Trimethylamine N-oxide [cytosol]

158. Trimethylamine transport via proton symport, reversible
   proton [extracellular space] + trimethylamine [extracellular space] <-> proton [cytosol] + trimethylamine [cytosol]

159. trehalose transport via PEP:Pyr PTS, EC 2.7.1.69
   Phosphoenolpyruvate [cytosol] + Trehalose [extracellular space] -> Pyruvate [cytosol] + alpha,alpha-Trehalose 6-phosphate [cytosol]
   Genes: U35_RS08800 and U35_RS05970 and U35_RS05970 and unknown gene

160. uracil transport in via proton symport
   proton [extracellular space] + uracil [extracellular space] -> proton [cytosol] + uracil [cytosol]
   Genes: U35_RS09570

161. Urea Transport via Facilitate Diffusion
   Urea [extracellular space] <-> Urea [cytosol]
   Genes: U35_RS15045

162. Uridine Transport in via Proton Symport Reversible
   proton [extracellular space] + Uridine [extracellular space] <-> proton [cytosol] + Uridine [cytosol]
   Genes: U35_RS06495

163. Uridine Transport in via Sodium Symport
   Sodium [extracellular space] + Uridine [extracellular space] -> Sodium [cytosol] + Uridine [cytosol]
   Genes: U35_RS05310

164. L-valine reversible transport via proton symport
   proton [extracellular space] + L-valine [extracellular space] <-> proton [cytosol] + L-valine [cytosol]
   Genes: U35_RS05275 or U35_RS10605 or U35_RS04695

165. L-Valine Transport in via Sodium Symport
   Sodium [extracellular space] + L-valine [extracellular space] -> Sodium [cytosol] + L-valine [cytosol]
   Genes: 1158691.3.1314_27.peg

166. xanthine transport in via proton symport
   proton [extracellular space] + Xanthine [extracellular space] -> proton [cytosol] + Xanthine [cytosol]
   Genes: 1158691.3.334.peg

167. zinc transport via ABC system, EC 3.6.3.5
   ATP [cytosol] + Water [cytosol] + Zinc [extracellular space] -> ADP [cytosol] + proton [cytosol] + hydrogenphosphate [cytosol] + Zinc [cytosol]
   Genes: U35_RS11305 and unknown gene and U35_RS11310

168. Major Facilitator (Mfs) Tcdb:2.A.18.6.3
   L-glutamate [extracellular space] + Sodium [extracellular space] -> L-glutamate [cytosol] + Sodium [cytosol]
   Genes: U35_RS15330

169. Free Diffusion
   formaldehyde [extracellular space] <-> formaldehyde [cytosol]

170. Major Facilitator(MFS) TCDB:2.A.1.14.6
   Chloride [extracellular space] <-> Chloride [cytosol]

171. Adenosylcobalamin transport via ABC system
   Adenosylcobalamin [extracellular space] + ATP [cytosol] + Water [cytosol] -> Adenosylcobalamin [cytosol] + ADP [cytosol] + proton [cytosol] + hydrogenphosphate [cytosol]
   Genes: 1158691.3.2070_55.peg or 1158691.3.567_55.peg

172. Release of B12 by SIMPle Diffusion
   Adenosylcobalamin [cytosol] -> Adenosylcobalamin [extracellular space]

173. Cob(1)alamin transport via ABC system, EC 3.6.3.33
   ATP [cytosol] + Cob(I)alamin [extracellular space] + Water [cytosol] -> ADP [cytosol] + Cob(I)alamin [cytosol] + proton [cytosol] + hydrogenphosphate [cytosol]

174. Cobalamin secretion
   Cob(I)alamin [cytosol] -> Cob(I)alamin [extracellular space]

175. Copper transport via ABC system, EC 3.6.3.4
   ATP [cytosol] + Cu2+ [extracellular space] + Water [cytosol] -> ADP [cytosol] + Cu2+ [cytosol] + proton [cytosol] + hydrogenphosphate [cytosol]
   Genes: U35_RS16380

176. Copper export via ATPase, EC 3.6.3, 3.6.3.4
   ATP [cytosol] + Cu2+ [cytosol] + Water [cytosol] -> ADP [cytosol] + Cu2+ [extracellular space] + proton [cytosol] + hydrogenphosphate [cytosol]
   Genes: U35_RS16380

177. H+/K+ Gastric/Non-Gastric P-ATPase And ABC ATPase, EC 3.6.3.10, 3.6.3.12
   ATP [cytosol] + Water [cytosol] + potassium [extracellular space] -> ADP [cytosol] + proton [extracellular space] + potassium [cytosol] + hydrogenphosphate [cytosol]
   Genes: (U35_RS14015 or U35_RS04165) or (U35_RS04160 or U35_RS14020) or (U35_RS14010 or U35_RS04170)

178. potassium transport via uniport reversible (facilitated diffusion)
   potassium [extracellular space] <-> potassium [cytosol]

179. potassium proton antiporter irreversible
   proton [extracellular space] + potassium [cytosol] -> proton [cytosol] + potassium [extracellular space]
   Genes: U35_RS08820

180. ammonium transport out via K+ antiport
   potassium [cytosol] + Ammonium [extracellular space] -> potassium [extracellular space] + Ammonium [cytosol]
   Genes: U35_RS13825

181. magnesium transport via ABC system, EC 3.6.3.2
   ATP [cytosol] + Water [cytosol] + magnesium [extracellular space] -> ADP [cytosol] + proton [cytosol] + magnesium [cytosol] + hydrogenphosphate [cytosol]

182. magnesium transport in/out via permease (no H+)
   magnesium [cytosol] <-> magnesium [extracellular space]
   Genes: U35_RS15340 or U35_RS15495

183. D-ribose transport out via ABC system
   ATP [cytosol] + Water [cytosol] + D-ribose [cytosol] -> ADP [cytosol] + proton [cytosol] + hydrogenphosphate [cytosol] + D-ribose [extracellular space]
   Genes: unknown genes and U35_RS05100

184. D-ribose transport via ABC system, EC 3.6.3.17
   ATP [cytosol] + Water [cytosol] + D-ribose [extracellular space] -> ADP [cytosol] + proton [cytosol] + hydrogenphosphate [cytosol] + D-ribose [cytosol]
   Genes: (unknown gene and U35_RS05100 and unknown genes or U35_RS05105